Fructose and mannose metabolism in Mediterraneibacter gnavus
Subsystem of Ruminococcus_gnavus (ChildrenGutMicrobialGEMs), a genome-scale metabolic model of Mediterraneibacter gnavus. It holds 7 reactions.

reaction | equation | compartment | EC | gene rule | PMID
rxn01492: ATP:D-fructose-1-phosphate 6-phosphotransferase | ATP + D-fructose-1-phosphate ⇌ ADP + D-fructose-1,6-bisphosphate | cyrosol | 2.7.1.56 | - | -
rxn01870: D-Fructose 1-phosphate D-glyceraldehyde-3-phosphate-lyase | D-fructose-1-phosphate ⇌ Glycerone-phosphate + D-Glyceraldehyde | cyrosol | 4.1.2.13 | - | -
rxn01761: L-Rhamnose ketol-isomerase | L-Rhamnose ⇌ L-Rhamnulose | cyrosol | 5.3.1.14 | - | -
rxn02161: ATP:L-rhamnulose 1-phosphotransferase | ATP + L-Rhamnulose ⇌ ADP + L-Rhamnulose 1-phosphate | cyrosol | 2.7.1.5 | - | -
rxn00634: D-Glucitol:NAD+ 2-oxidoreductase | NAD + Sorbitol ⇌ H+ + D-Fructose + NADH | cyrosol | 1.1.1.14 | - | -
rxn02263: L-Fucose ketol-isomerase | L-Fucose ⇌ L-Fuculose | cyrosol | 5.3.1.25 | - | -
rxn02319: ATP:L-fuculose 1-phosphotransferase | ATP + L-Fuculose ⇌ ADP + L-Fuculose1-phosphate | cyrosol | 2.7.1.51 | - | -